Bile acid biosynthesis in Homo sapiens (part 1 of 2)
Subsystem of blankName (saracardoso/Metabolic_Models), a genome-scale metabolic model of Homo sapiens. It holds 230 reactions and 97 genes.

1. MAR01581, EC 1.14.13.17
   cholesterol + H+ + NADPH + O2 → 7alpha-hydroxycholesterol + H2O + NADP+  (endoplasmic reticulum)
   Genes: CYP7A1
   Evidence: PMID 1591235, 2106520, 7288293
   KEGG R01463; MetaNetX MNXR107010, MNXR124730 Closed in the default model.

2. MAR01584, EC 1.1.1.181
   7alpha-hydroxycholesterol + NAD+ → 7alpha-hydroxycholest-4-en-3-one + H+ + NADH  (endoplasmic reticulum)
   Genes: HSD3B7
   Rhea 11897, 11896; KEGG R04263 Closed in the default model.

3. MAR01589, EC 1.14.13.95
   7alpha-hydroxycholest-4-en-3-one + H+ + NADPH + O2 → 7alpha,12alpha-dihydroxycholest-4-en-3-one + H2O + NADP+  (endoplasmic reticulum)
   Genes: CYP8B1
   Evidence: PMID 1591235, 6806291
   Rhea 10505, 10504; KEGG R04826; MetaNetX MNXR102297, MNXR109144 Closed in the default model.

4. MAR01590, EC 1.14.13.95
   7alpha-hydroxycholest-4-en-3-one + H+ + NADH + O2 → 7alpha,12alpha-dihydroxycholest-4-en-3-one + H2O + NAD+  (endoplasmic reticulum)
   Genes: CYP8B1 Closed in the default model.

5. MAR01585, EC 1.1.1.181
   7alpha-hydroxycholesterol + NADP+ → 7alpha-hydroxycholest-4-en-3-one + H+ + NADPH  (endoplasmic reticulum)
   Genes: HSD3B7
   Evidence: PMID 12679481
   KEGG R04264; MetaNetX MNXR105366, MNXR108768 Closed in the default model.

6. MAR01595, EC 1.3.1.3, 1.3.99.6
   7alpha,12alpha-dihydroxycholest-4-en-3-one + H+ + NADPH → 7alpha,12alpha-dihydroxy-5beta-cholestan-3-one + NADP+  (cytosol)
   Genes: AKR1D1
   Evidence: PMID 7508385
   Rhea 46633, 46632; KEGG R04817; MetaNetX MNXR109138, MNXR124224 Closed in the default model.

7. MAR01598, EC 1.1.1.50
   7alpha,12alpha-dihydroxy-5beta-cholestan-3-one + H+ + NADH → 5beta-cholestan-3alpha,7alpha,12alpha-triol + NAD+  (cytosol)
   Genes: AKR1C4
   Evidence: PMID 1591235, 3459552
   KEGG R04824; MetaNetX MNXR109142, MNXR95669 Closed in the default model.

8. MAR01604, EC 1.14.13.15
   5beta-cholestan-3alpha,7alpha,12alpha-triol + H+ + NADPH + O2 → 5beta-cholestane-3alpha,7alpha,12alpha,26-tetrol + H2O + NADP+  (cytosol)
   Genes: CYP27A1
   Evidence: PMID 1591235, 271969, 4026854, 7077149
   KEGG R04807; MetaNetX MNXR109131

9. MAR01608, EC 1.14.13.15
   5beta-cholestane-3alpha,7alpha,12alpha,26-tetrol + NAD+ → 3alpha,7alpha,12alpha-trihydroxy-5beta-cholestan-26-al + H+ + NADH  (cytosol)
   Genes: CYP27A1
   Evidence: PMID 1591235, 6338006
   KEGG R03507; MetaNetX MNXR108216

10. MAR01611, EC 1.14.13.15
   3alpha,7alpha,12alpha-trihydroxy-5beta-cholestan-26-al + H2O + NAD+ → 3alpha,7alpha,12alpha-trihydroxy-5beta-cholestanate + 2 H+ + NADH  (cytosol)
   Genes: CYP27A1
   Evidence: PMID 1591235, 5723340, 5914340
   KEGG R03506; MetaNetX MNXR108215

11. MAR01627, EC 6.2.1.7
   3alpha,7alpha,12alpha-trihydroxy-5beta-cholestanate + ATP + CoA → 25(R)THCA-CoA + AMP + PPi  (cytosol)
   Genes: SLC27A5 or SLC27A2
   Evidence: PMID 10479480, 10749848, 11980911
   KEGG R08733; MetaNetX MNXR112239

12. RE2626C (MAR03210)
   H2O + NADP+ + 3alpha,7alpha,12alpha-trihydroxy-5beta-cholestan-27-al ⇌ 3alpha,7alpha,12alpha-trihydroxy-5beta-cholestanate + 2 H+ + NADPH  (cytosol)
   Evidence: PMID 9210654, 9660774
   MetaNetX MNXR103704

13. Aldehyde Dehydrogenase (NAD+) (MAR03815), EC 1.2.1.3
   3alpha,7alpha,12alpha-trihydroxy-5beta-cholestanate + 2 H+ + NADH → H2O + NAD+ + 3alpha,7alpha,12alpha-trihydroxy-5beta-cholestan-27-al  (cytosol)
   Genes: ALDH3A1 or ALDH9A1
   Evidence: PMID 1591235 Closed in the default model.

14. RE3252C (MAR03774)
   5beta-cholestane-3alpha,7alpha,12alpha,27,27-pentaol ⇌ H2O + 3alpha,7alpha,12alpha-trihydroxy-5beta-cholestan-27-al  (cytosol)
   Evidence: PMID 9210654, 9660774
   MetaNetX MNXR103852

15. MAR01803, EC 1.14.13.15
   3alpha,7alpha,12alpha-trihydroxy-5beta-cholestan-26-al + H+ + NADH ⇌ 5beta-cholestane-3alpha,7alpha,12alpha,27-tetraol + NAD+  (cytosol)
   Genes: CYP27A1
   Evidence: PMID 9660774
   KEGG R03507; MetaNetX MNXR103703

16. MAR01804, EC 1.14.13.-
   5beta-cholestane-3alpha,7alpha,12alpha,27-tetraol + H+ + NADPH + O2 → 5beta-cholestane-3alpha,7alpha,12alpha,27,27-pentaol + H2O + NADP+  (cytosol)
   Genes: CYP2E1 or CYP27A1
   Evidence: PMID 9210654, 9660774
   MetaNetX MNXR103851

17. RE3251C (MAR03766)
   5beta-cholestane-3alpha,7alpha,12alpha,26-tetrol + H+ + NADPH + O2 → 5beta-cholestane-3alpha,7alpha,12alpha,27,27-pentaol + H2O + NADP+  (cytosol)
   Evidence: PMID 9210654, 9660774
   MetaNetX MNXR103851 Closed in the default model.

18. MAR01599, EC 1.1.1.50, 1.1.1.213
   7alpha,12alpha-dihydroxy-5beta-cholestan-3-one + H+ + NADPH → 5beta-cholestan-3alpha,7alpha,12alpha-triol + NADP+  (cytosol)
   Genes: AKR1C2 or AKR1C1 or AKR1C3 or AKR1C4
   Evidence: PMID 1591235, 3459552
   KEGG R04825; MetaNetX MNXR105379, MNXR109143 Closed in the default model.

19. MAR01605, EC 1.14.13.15
   5beta-cholestan-3alpha,7alpha,12alpha-triol + H+ + NADPH + O2 → 5beta-cholestane-3alpha,7alpha,12alpha,26-tetrol + H2O + NADP+  (mitochondria)
   Genes: CYP27A1
   Evidence: PMID 1708392, 2019602, 9660774
   KEGG R04807; MetaNetX MNXR102264, MNXR109131

20. MAR01609, EC 1.14.13.15
   5beta-cholestane-3alpha,7alpha,12alpha,26-tetrol + NAD+ → 3alpha,7alpha,12alpha-trihydroxy-5beta-cholestan-26-al + H+ + NADH  (mitochondria)
   Genes: CYP27A1
   KEGG R03507; MetaNetX MNXR102265

21. MAR01613, EC 1.14.13.15
   3alpha,7alpha,12alpha-trihydroxy-5beta-cholestan-26-al + NADH + O2 → 3alpha,7alpha,12alpha-trihydroxy-5beta-cholestanate + H2O + NAD+  (mitochondria)
   Genes: CYP27A1

22. RE2626M (MAR03214)
   3alpha,7alpha,12alpha-trihydroxy-5beta-cholestan-27-al + H2O + NADP+ ⇌ 3alpha,7alpha,12alpha-trihydroxy-5beta-cholestanate + 2 H+ + NADPH  (mitochondria)
   Genes: CYP27A1
   Evidence: PMID 9210654, 9660774

23. Aldehyde Dehydrogenase (NAD+) (MAR03817), EC 1.2.1.3
   3alpha,7alpha,12alpha-trihydroxy-5beta-cholestanate + 2 H+ + NADH → 3alpha,7alpha,12alpha-trihydroxy-5beta-cholestan-27-al + H2O + NAD+  (mitochondria)
   Genes: ALDH2 or ALDH1B1 or ALDH7A1
   Evidence: PMID 1591235

24. MAR01806, EC 1.14.13.15
   3alpha,7alpha,12alpha-trihydroxy-5beta-cholestan-27-al + H+ + NADH ⇌ 5beta-cholestane-3alpha,7alpha,12alpha,27-tetraol + NAD+  (mitochondria)
   Genes: CYP27A1
   Evidence: PMID 9660774
   KEGG R03507

25. MAR01802, EC 1.14.13.-
   5beta-cholestan-3alpha,7alpha,12alpha-triol + H+ + NADPH + O2 ⇌ 5beta-cholestane-3alpha,7alpha,12alpha,27-tetraol + H2O + NADP+  (mitochondria)
   Genes: CYP2E1 or CYP27A1
   Evidence: PMID 9660774, 9660774, 9210654
   KEGG R04807

26. MAR01805, EC 1.14.13.-
   5beta-cholestane-3alpha,7alpha,12alpha,27-tetraol + H+ + NADPH + O2 → 5beta-cholestane-3alpha,7alpha,12alpha,27,27-pentaol + H2O + NADP+  (mitochondria)
   Genes: CYP2E1 or CYP27A1
   Evidence: PMID 9210654, 9660774
   MetaNetX MNXR103851 Closed in the default model.

27. MAR01807, EC 1.14.13.15
   3alpha,7alpha,12alpha-trihydroxy-5beta-cholestan-27-al + H2O ⇌ 5beta-cholestane-3alpha,7alpha,12alpha,27,27-pentaol  (mitochondria)
   Genes: CYP27A1
   Evidence: PMID 9210654, 9660774
   MetaNetX MNXR103852

28. RE2625M (MAR03209), EC 1.14.13.67
   5beta-cholestane-3alpha,7alpha,12alpha,26-tetrol + NAD+ ⇌ 3alpha,7alpha,12alpha-trihydroxy-5beta-cholestan-27-al + H+ + NADH  (mitochondria)
   Genes: CYP27A1
   Evidence: PMID 9660774

29. MAR01614, EC 1.14.13.15
   3alpha,7alpha,12alpha-trihydroxy-5beta-cholestan-26-al + NADPH + O2 → 3alpha,7alpha,12alpha-trihydroxy-5beta-cholestanate + H2O + NADP+  (mitochondria)
   Genes: CYP27A1
   Evidence: PMID 1708392, 9660774
   KEGG R08761; MetaNetX MNXR102266, MNXR124731

30. MAR01610, EC 1.14.13.15
   5beta-cholestane-3alpha,7alpha,12alpha,26-tetrol + NADP+ → 3alpha,7alpha,12alpha-trihydroxy-5beta-cholestan-26-al + H+ + NADPH  (mitochondria)
   Genes: CYP27A1
   Evidence: PMID 1708392, 9660774
   MetaNetX MNXR124729, MNXR97377

31. RE3251M (MAR03768)
   5beta-cholestane-3alpha,7alpha,12alpha,26-tetrol + H+ + NADPH + O2 → 5beta-cholestane-3alpha,7alpha,12alpha,27,27-pentaol + H2O + NADP+  (mitochondria)
   Genes: CYP27A1
   Evidence: PMID 9210654, 9660774
   MetaNetX MNXR103851

32. MAR01624, EC 6.2.1.7
   3alpha,7alpha,12alpha-trihydroxy-5beta-cholestanate + ATP + CoA → 25(R)THCA-CoA + AMP + PPi  (endoplasmic reticulum)
   Genes: SLC27A5 or SLC27A2
   Evidence: PMID 10198260, 3183523, 8301225
   KEGG R08733; MetaNetX MNXR105207, MNXR108978 Closed in the default model.

33. MAR01625, EC 6.2.1.7
   3alpha,7alpha,12alpha-trihydroxy-5beta-cholestanate + ATP + CoA → 25(R)THCA-CoA + AMP + PPi  (peroxisome)
   Genes: SLC27A5 or SLC27A2
   KEGG R08733; MetaNetX MNXR105207 Closed in the default model.

34. MAR01632, EC 5.1.99.4
   25(R)THCA-CoA → 25(S)THCA-CoA  (peroxisome)
   Genes: AMACR
   Evidence: PMID 11864182, 11060344, 10709654, 11060344, 11060344
   KEGG R08734; MetaNetX MNXR112240

35. MAR01638, EC 1.3.3.6, 1.17.99.-
   25(S)THCA-CoA + FADH2 + O2 → 3alpha,7alpha,12alpha-trihydroxy-5beta-cholest-24-enoyl-CoA + FAD + 2 H2O  (peroxisome)
   Genes: ACOX3 or ACOX1

36. MAR01642, EC 4.2.1.107
   3alpha,7alpha,12alpha-trihydroxy-5beta-cholest-24-enoyl-CoA + H2O → (24R,25R)3alpha,7alpha,12alpha,24-tetrahydroxy-5beta-cholestanoyl-CoA  (peroxisome)
   Genes: ACAA1 and EHHADH and HSD17B4
   Evidence: PMID 8902629
   KEGG R04813; MetaNetX MNXR105377, MNXR109137

37. MAR01646, EC 1.1.1.35, 1.1.1.211
   (24R,25R)3alpha,7alpha,12alpha,24-tetrahydroxy-5beta-cholestanoyl-CoA + NAD+ → 3alpha,7alpha,12alpha-trihydroxy-5beta-24-oxocholestanoyl-CoA + H+ + NADH  (peroxisome)
   Genes: ACAA1 and EHHADH and HSD17B4
   Evidence: PMID 11330072
   KEGG R04812; MetaNetX MNXR105376, MNXR109136

38. MAR01652, EC 2.3.1.176, 2.3.1.16
   3alpha,7alpha,12alpha-trihydroxy-5beta-24-oxocholestanoyl-CoA + CoA → choloyl-CoA + propanoyl-CoA  (peroxisome)
   Genes: ACAA1 or SCP2 or MYO5B
   Evidence: PMID 1121274, 11356164, 6378901
   KEGG R03719; MetaNetX MNXR104297, MNXR108369

39. MAR01663, EC 3.1.2.27
   choloyl-CoA + H2O → cholate + CoA + H+  (peroxisome)
   Genes: ACOT8
   Evidence: PMID 11454857, 10944470, 10817395, 11673457
   Rhea 14542, 14541; KEGG R07296; MetaNetX MNXR103558, MNXR110971 Closed in the default model.

40. MAR01667, EC 2.3.1.65
   choloyl-CoA + taurine → CoA + taurocholate  (peroxisome)
   Genes: BAAT
   Evidence: PMID 10884298, 12239217, 12543708, 15026425, 3741411, 6884990
   KEGG R03720; MetaNetX MNXR108370, MNXR96203

41. Bile Acid Coenzyme A: Amino Acid N-Acyltransferase (MAR00083), EC 2.3.1.65
   choloyl-CoA + glycine → CoA + glycocholate  (peroxisome)
   Genes: BAAT
   MetaNetX MNXR96202 Closed in the default model.

42. Hydroxysteroid (17-Beta) Dehydrogenase 4 (MAR01458), EC 3.10.1.1
   3alpha,7alpha,12alpha-trihydroxy-5beta-cholest-24-enoyl-CoA + H+ + NADPH + O2 → 3alpha,7alpha,12alpha-trihydroxy-5beta-24-oxocholestanoyl-CoA + H2O + NADP+  (peroxisome)
   Genes: HSD17B4
   MetaNetX MNXR100720

43. MAR01639, EC 1.3.3.6, 1.17.99.-
   25(S)THCA-CoA + O2 → 3alpha,7alpha,12alpha-trihydroxy-5beta-cholest-24-enoyl-CoA + H2O2  (peroxisome)
   Genes: ACOX3 or ACOX1
   Evidence: PMID 11356170, 8943006
   MetaNetX MNXR105369, MNXR124225 Closed in the default model.

44. MAR01635, EC 5.1.99.4
   25(R)THCA-CoA → 25(S)THCA-CoA  (mitochondria)
   Genes: AMACR
   Evidence: PMID 11864182, 11060344, 10709654, 11060344, 11060344
   KEGG R08734; MetaNetX MNXR112240

45. MAR01637, EC 1.3.3.6, 1.17.99.-
   25(S)THCA-CoA + O2 → 3alpha,7alpha,12alpha-trihydroxy-5beta-cholest-24-enoyl-CoA + H2O2  (mitochondria)
   Genes: ACOX3 or ACOX1
   Evidence: PMID 10709654
   MetaNetX MNXR105369, MNXR124225

46. MAR01653, EC 2.3.1.176, 2.3.1.16
   3alpha,7alpha,12alpha-trihydroxy-5beta-24-oxocholestanoyl-CoA + CoA → choloyl-CoA + propanoyl-CoA  (mitochondria)
   Genes: ACAA1 or SCP2 or MYO5B
   Evidence: PMID 1121274, 11356164, 6378901
   KEGG R03719; MetaNetX MNXR104297, MNXR108369

47. MAR01662, EC 3.1.2.27
   choloyl-CoA + H2O → cholate + CoA + H+  (mitochondria)
   Genes: ACOT8
   Evidence: PMID 11454857, 10944470, 10817395, 11673457
   Rhea 14542, 14541; KEGG R07296; MetaNetX MNXR103558, MNXR110971

48. MAR03799, EC 3.1.2.2
   H2O + propanoyl-CoA → CoA + H+ + propanoate  (mitochondria)
   Genes: ACOT7 or ACOT2 or BAAT or ACOT4 or ACOT1 or ACOT6
   Evidence: PMID 11013297, 11013297
   Rhea 40104, 40103; MetaNetX MNXR103712 Closed in the default model.

49. MAR01659
   ATP [cytosol] + choloyl-CoA [cytosol] + H2O [cytosol] → ADP [cytosol] + choloyl-CoA [peroxisome] + H+ [cytosol] + Pi [cytosol]
   Genes: IDH3G or PDZD4 or ABCD1 or SLC6A8 or PNCK or DUSP9 or SSR4 or SRPK3 or BCAP31 or PLXNB3 or L1CAM
   Evidence: PMID 18619829
   MetaNetX MNXR106313 Closed in the default model.

50. MAR01660, EC 3.1.2.27
   choloyl-CoA + H2O → cholate + CoA + H+  (cytosol)
   Genes: ACOT8
   Evidence: PMID 10884298
   Rhea 14542, 14541; KEGG R07296; MetaNetX MNXR103558, MNXR110971 Closed in the default model.

51. MAR01830, EC 1.14.13.17
   cholate + H2O + NADP+ → 3alpha,12alpha-dihydroxy-5beta-cholanate + H+ + NADPH + O2  (cytosol)
   Genes: CYP7A1
   Evidence: PMID 12393855, 11344576
   MetaNetX MNXR103610

52. MAR01832, EC 6.2.1.7
   3alpha,12alpha-dihydroxy-5beta-cholanate + ATP + CoA ⇌ AMP + deoxycholoyl-CoA + PPi  (cytosol)
   Genes: SLC27A5 or SLC27A2
   Evidence: PMID 6639941
   MetaNetX MNXR103707

53. MAR01835, EC 2.3.1.65
   CoA + H+ + taurodeoxycholate ⇌ deoxycholoyl-CoA + taurine  (cytosol)
   Genes: BAAT
   Evidence: PMID 11980911, 11980911, 10884298
   MetaNetX MNXR103561

54. MAR10069
   deoxycholoyl-CoA + glycine → CoA + glycodeoxycholate  (cytosol) Closed in the default model.

55. Glycodeoxycholic acid sulfotransferase (MAR12242), EC 2.8.2.14
   glycodeoxycholate + PAPS → H+ + PAP + Glycodeoxycholic acid 3-sulfate  (cytosol)
   Genes: SULT2A1
   Evidence: PMID 16949895, 19131563, 25210150 Closed in the default model.

56. MAR01843, EC 2.8.2.14
   PAPS + taurolithocholate ⇌ H+ + PAP + sulfotaurolithocholate  (cytosol)
   Genes: SULT2A1
   KEGG R03987; MetaNetX MNXR108572

57. MAR01668, EC 2.3.1.65
   choloyl-CoA + taurine → CoA + taurocholate  (cytosol)
   Genes: BAAT
   Evidence: PMID 10884298, 12239217, 12543708, 15026425, 3741411, 6884990
   KEGG R03720; MetaNetX MNXR108370, MNXR96203 Closed in the default model.

58. Taurocholic acid sulfotransferase (MAR12286), EC 2.8.2.14
   PAPS + taurocholate → H+ + PAP + Taurocholic acid 3-sulfate  (cytosol)
   Genes: SULT2A1
   Evidence: PMID 16949895, 19131563, 25210150 Closed in the default model.

59. MAR01723, EC 2.3.1.65
   chenodeoxycholoyl-CoA + taurine → CoA + taurochenodeoxycholate  (cytosol)
   Genes: BAAT
   Evidence: PMID 12810727, 6884990
   KEGG R08745

60. Taurochenodeoxycholic acid 6alpha-hydroxylase (MAR12289), EC 1.14.13.97
   NADPH + O2 + taurochenodeoxycholate → H2O + NADP+ + Taurohyocholic acid; N-(3alpha,6alpha,7alpha-Trihydroxy-5beta-cholan-24-oyl)taurine  (cytosol)
   Genes: CYP3A4
   Evidence: PMID 10216279, 17263554 Closed in the default model.

61. Taurochenodeoxycholic acid sulfotransferase (MAR12290), EC 2.8.2.14
   PAPS + taurochenodeoxycholate → H+ + PAP + Taurochenodeoxycholic acid 3-sulfate  (cytosol)
   Genes: SULT2A1
   Evidence: PMID 16949895, 19131563, 25210150 Closed in the default model.

62. MAR01841, EC 6.2.1.-, 2.3.1.65
   AMP + H+ + PPi + taurolithocholate ⇌ ATP + lithocholate + taurine  (cytosol)
   Genes: BAAT
   Evidence: PMID 11980911, 11980911

63. MAR01838, EC 1.14.13.97
   2 H+ + lithocholate + NADPH + O2 → H2O + hyodeoxycholate + NADP+  (cytosol)
   Genes: CYP3A4
   KEGG R07206; MetaNetX MNXR110894

64. UDP-Glucuronosyltransferase (UGT) cytosolic (hyodeoxycholic acid) (MAR12254), EC 2.4.1.17
   hyodeoxycholate + UDP-glucuronate → H+ + UDP + Hyodeoxycholic acid-24glucuronide, HDCA-24G  (cytosol)
   Genes: UGT2A3 or UGT2A1 or UGT1A3
   Evidence: PMID 10529008, 8244999, 21995321, 23756265 Closed in the default model.

65. UDP-Glucuronosyltransferase (UGT) cytosolic (hyodeoxycholic acid) (MAR12258), EC 2.4.1.17
   hyodeoxycholate + UDP-glucuronate → H+ + UDP + Hyodeoxycholic acid-6glucuronide, HDCA-6G  (cytosol)
   Genes: UGT2A3 or UGT2B4 or UGT2B7 or UGT2A1
   Evidence: PMID 10529008, 8244999, 23756265 Closed in the default model.

66. MAR10121, EC 6.2.1.7
   ATP + CoA + hyodeoxycholate → AMP + H+ + PPi + hyodeoxycholoyl-CoA  (cytosol)

67. MAR10122
   H2O + hyodeoxycholoyl-CoA → CoA + hyodeoxycholate  (cytosol) Closed in the default model.

68. MAR10123
   taurine + hyodeoxycholoyl-CoA → CoA + H+ + tauro-hyodeoxycholic acid  (cytosol) Closed in the default model.

69. MAR10124
   glycine + hyodeoxycholoyl-CoA → CoA + H+ + glycohyodeoxycholic acid  (cytosol)

70. MAR01839, EC 1.14.13.95
   H+ + lithocholate + NADPH + O2 → 3alpha,12alpha-dihydroxy-5beta-cholanate + H2O + NADP+  (cytosol)
   Genes: CYP8B1
   Evidence: PMID 11980911
   MetaNetX MNXR103708 Closed in the default model.

71. MAR01834, EC 3.5.1.24
   3alpha,12alpha-dihydroxy-5beta-cholanate + glycine + H+ → glycodeoxycholate + H2O  (cytosol)
   KEGG R04486; MetaNetX MNXR108918 Closed in the default model.

72. 3-dehydro-deoxycholic acid formation (MAR12154), EC 1.14.13.97
   3alpha,12alpha-dihydroxy-5beta-cholanate + H+ + NADPH + O2 → 2 H2O + NADP+ + 3-dehydro-Deoxycholate  (cytosol)
   Genes: CYP3A4
   Evidence: PMID 15708356, 17263554 Closed in the default model.

73. UDP-Glucuronosyltransferase (UGT) cytosolic (deoxycholic acid) (MAR12187), EC 2.4.1.17
   3alpha,12alpha-dihydroxy-5beta-cholanate + UDP-glucuronate → UDP + Deoxycholic acid-24glucuronide, CDA-24G  (cytosol)
   Genes: UGT2B7 or UGT2A1
   Evidence: PMID 23756265, 21995321 Closed in the default model.

74. UDP-Glucuronosyltransferase (UGT) cytosolic (deoxycholic acid) (MAR12191), EC 2.4.1.17
   3alpha,12alpha-dihydroxy-5beta-cholanate + UDP-glucuronate → UDP + Deoxycholic acid-3glucuronide, CDA-3G  (cytosol)
   Genes: UGT2B7 or UGT2A1
   Evidence: PMID 23756265, 21995321 Closed in the default model.

75. Deoxycholic acid sulfotransferase (MAR12197), EC 2.8.2.14
   3alpha,12alpha-dihydroxy-5beta-cholanate + PAPS → H+ + PAP + Deoxycholic acid 3-sulfate  (cytosol)
   Genes: SULT2A1
   Evidence: PMID 16949895, 19131563, 25210150 Closed in the default model.

76. MAR01844, EC 6.2.1.-, 2.3.1.65
   AMP + glycolithocholate + H+ + PPi ⇌ ATP + glycine + lithocholate  (cytosol)
   Genes: BAAT
   Evidence: PMID 11980911, 11980911

77. MAR01670, EC 2.3.1.65
   choloyl-CoA + glycine → CoA + glycocholate  (cytosol)
   Genes: BAAT
   Evidence: PMID 10884298, 12239217, 12543708, 15026425, 3741411, 6884990
   KEGG R03718; MetaNetX MNXR108368, MNXR96202

78. Glycocholic acid sulfotransferase (MAR12236), EC 2.8.2.14
   glycocholate + PAPS → H+ + PAP + Glycocholic acid 3-sulfate  (cytosol)
   Genes: SULT2A1
   Evidence: PMID 16949895, 19131563, 25210150 Closed in the default model.

79. MAR01722, EC 2.3.1.65
   chenodeoxycholoyl-CoA + glycine → CoA + glycochenodeoxycholate  (cytosol)
   Genes: BAAT
   Evidence: PMID 12810727, 6884990
   KEGG R08744; MetaNetX MNXR96206 Closed in the default model.

80. Glycochenodeoxycholic acid sulfotransferase (MAR12239), EC 2.8.2.14
   glycochenodeoxycholate + PAPS → H+ + PAP + Glycochenodeoxycholic acid 3-sulfate  (cytosol)
   Genes: SULT2A1
   Evidence: PMID 16949895, 19131563, 25210150 Closed in the default model.

81. Formation of Glycoursodeoxycholate (MAR10446)
   glycine + Ursodeoxycholyl Coenzyme A → CoA + glycoursodeoxycholate  (cytosol)
   Genes: BAAT
   Evidence: PMID 11344576, 6631218

82. Transport of Bile Acid, Glycoursodeoxycholate, Active Transport (MAR10452)
   ATP [cytosol] + glycoursodeoxycholate [cytosol] + H2O [cytosol] → ADP [cytosol] + glycoursodeoxycholate [extracellular] + H+ [cytosol] + Pi [cytosol]
   Genes: ABCB11 or ABCC3 or ABCC11
   Evidence: PMID 19498215
   Rhea 50069, 50068

83. Glycoursodeoxycholic acid sulfotransferase (MAR12245), EC 2.8.2.14
   glycoursodeoxycholate + PAPS → H+ + PAP + Glycoursodeoxycholic acid 3-sulfate  (cytosol)
   Genes: SULT2A1
   Evidence: PMID 16949895, 19131563, 25210150 Closed in the default model.

84. MAR10108
   glycine + hyocholoyl-CoA → CoA + H+ + glycohyocholic acid  (cytosol)
   Evidence: PMID 12810727, 6884990

85. MAR10114
   glycine + dehydrocholoyl-CoA → CoA + H+ + glycodehydrocholic acid  (cytosol)
   Evidence: PMID 12810727, 6884990

86. MAR10131
   glycine + ursodeoxycholoyl-CoA → CoA + glycoursodeoxycholate  (cytosol) Closed in the default model.

87. 3-dehydro-lithocholic acid formation (MAR12158), EC 1.14.13.97
   H+ + lithocholate + NADPH + O2 → 2 H2O + NADP+ + 3-dehydro-Lithocholate  (cytosol)
   Genes: CYP3A4
   Evidence: PMID 15708356, 17263554 Closed in the default model.

88. UDP-Glucuronosyltransferase (UGT) cytosolic (lithocholic acid) (MAR12272), EC 2.4.1.17
   lithocholate + UDP-glucuronate → UDP + Lithocholic acid-24glucuronide, CDCA-24G  (cytosol)
   Genes: UGT2A3 or UGT2B7 or UGT2A1 or UGT1A3
   Evidence: PMID 17058234, 23756265, 25210150 Closed in the default model.

89. UDP-Glucuronosyltransferase (UGT) cytosolic (lithocholic acid) (MAR12276), EC 2.4.1.17
   lithocholate + UDP-glucuronate → UDP + Lithocholic acid-3glucuronide, CDCA-3G  (cytosol)
   Genes: UGT2A3 or UGT2B7 or UGT2A1
   Evidence: PMID 17058234, 23756265, 25210150, 16749861, 10529008, 21995321 Closed in the default model.

90. Lithocholic acid sulfotransferase (MAR12282), EC 2.8.2.14
   lithocholate + PAPS → H+ + PAP + Lithocholic acid 3-sulfate  (cytosol)
   Genes: SULT2A1
   Evidence: PMID 16949895, 19131563, 25210150 Closed in the default model.

91. Formation of Tauroursodeoxycholate (MAR10445)
   taurine + Ursodeoxycholyl Coenzyme A → CoA + tauroursodeoxycholate  (cytosol)
   Genes: BAAT
   Evidence: PMID 11344576, 6631218 Closed in the default model.

92. Transport of Bile Acid, Tauroursodeoxycholate, Active Transport (MAR10451)
   ATP [cytosol] + H2O [cytosol] + tauroursodeoxycholate [cytosol] → ADP [cytosol] + H+ [cytosol] + Pi [cytosol] + tauroursodeoxycholate [extracellular]
   Genes: ABCB11 or ABCC3 or ABCC11
   Evidence: PMID 19498215
   Rhea 50073, 50072

93. Tauroursodeoxycholic acid sulfotransferase (MAR12299), EC 2.8.2.14
   PAPS + tauroursodeoxycholate → H+ + PAP + Tauroursodeoxycholic acid 3-sulfate  (cytosol)
   Genes: SULT2A1
   Evidence: PMID 16949895, 19131563, 25210150 Closed in the default model.

94. MAR10099
   taurine + omega-muricholoyl-CoA → CoA + H+ + tauro-omega-muricholic acid  (cytosol)
   Evidence: PMID 12810727, 6884990

95. MAR10107
   taurine + hyocholoyl-CoA → CoA + H+ + taurohyocholic acid  (cytosol)
   Evidence: PMID 12810727, 6884990

96. MAR10113
   taurine + dehydrocholoyl-CoA → CoA + H+ + taurodehydrocholic acid  (cytosol)
   Evidence: PMID 12810727, 6884990

97. MAR10130
   taurine + ursodeoxycholoyl-CoA → CoA + tauroursodeoxycholate  (cytosol)

98. 3-dehydrocholic acid formation (MAR12145), EC 1.14.13.97
   cholate + H+ + NADPH + O2 → 2 H2O + NADP+ + 3-Dehydrocholic acid; 3oxo-7alpha,12alpha-Dihydroxy-5beta-cholan-24-oic acid  (cytosol)
   Genes: CYP3A4
   Evidence: PMID 15708356, 17263554 Closed in the default model.

99. UDP-Glucuronosyltransferase (UGT) cytosolic (cholic acid) (MAR12167), EC 2.4.1.17
   cholate + UDP-glucuronate → UDP + Cholic acid-24glucuronide, CA-24G  (cytosol)
   Genes: UGT2A1
   Evidence: PMID 10529008, 8244999, 21995321, 23756265 Closed in the default model.

100. Cholic acid sulfotransferase (MAR12173), EC 2.8.2.14
   cholate + PAPS → H+ + PAP + Cholic acid 3-sulfate  (cytosol)
   Genes: SULT2A1
   Evidence: PMID 16949895, 19131563, 25210150 Closed in the default model.

101. MAR01673, EC 1.3.1.3, 1.3.99.6
   7alpha-hydroxycholest-4-en-3-one + H+ + NADPH → 7alpha-hydroxy-5beta-cholestan-3-one + NADP+  (cytosol)
   Genes: AKR1D1
   Evidence: PMID 7508385
   Rhea 46641, 46640; KEGG R04817; MetaNetX MNXR109138, MNXR124222

102. MAR01676, EC 1.1.1.213, 1.1.1.50
   7alpha-hydroxy-5beta-cholestan-3-one + H+ + NADPH → 5beta-cholestane-3alpha,7alpha-diol + NADP+  (cytosol)
   Genes: AKR1C2 or AKR1C1 or AKR1C3 or AKR1C4
   Evidence: PMID 1554355, 1591235, 3459552
   KEGG R04819; MetaNetX MNXR105378, MNXR109140 Closed in the default model.

103. MAR01681, EC 1.14.13.15
   5beta-cholestane-3alpha,7alpha-diol + H+ + NADPH + O2 → 5beta-cholestane-3alpha,7alpha,26-triol + H2O + NADP+  (cytosol)
   Genes: CYP27A1
   Evidence: PMID 1708392, 2019602, 9660774
   MetaNetX MNXR124746

104. MAR01684, EC 1.1.1.1
   3alpha,7alpha-dihydroxy-5beta-cholestan-26-al + H+ + NADH ⇌ 5beta-cholestane-3alpha,7alpha,26-triol + NAD+  (cytosol)
   Genes: ADHFE1 or ADH6 or ADH1A or ADH7 or ADH1B or ADH5 or ADH4 or ADH1C
   Evidence: PMID 5487878, 6338006, 6379302
   KEGG R04805; MetaNetX MNXR105375, MNXR109129

105. RE1826C (MAR02935), EC 1.1.1.1
   5beta-cholestane-3alpha,7alpha-diol + H+ + NADPH + O2 → H2O + NADP+ + 5beta-cholestane-3alpha,7alpha,27-triol  (cytosol)
   Evidence: PMID 11454857
   MetaNetX MNXR103553 Closed in the default model.

106. RE1804C (MAR02883), EC 1.5.3.11
   NAD+ + 5beta-cholestane-3alpha,7alpha,27-triol → 3alpha,7alpha-dihydroxy-5beta-cholestan-26-al + H+ + NADH  (cytosol)
   Evidence: PMID 9660774
   MetaNetX MNXR103540 Closed in the default model.

107. MAR01692, EC 1.2.1.3
   3alpha,7alpha-dihydroxy-5beta-cholestan-26-al + H2O + NAD+ ⇌ 3alpha,7alpha-dihydroxy-5beta-cholestanate + 2 H+ + NADH  (cytosol)
   Genes: ALDH3A2 or ALDH2 or ALDH1B1 or ALDH9A1 or ALDH7A1
   Evidence: PMID 11182138, 8155713, 9538213
   KEGG R04506; MetaNetX MNXR108934

108. MAR01697, EC 6.2.1.28, 6.2.1.7
   3alpha,7alpha-dihydroxy-5beta-cholestanate + ATP + CoA → 25(R)DHCA-CoA + AMP + PPi  (cytosol)
   Genes: SLC27A5 or SLC27A2
   Evidence: PMID 10479480, 10749848, 11980911
   KEGG R08738; MetaNetX MNXR124747

109. Propionyl Coenzyme A C2-Trimethyltridecanoyltransferase (MAR02941), EC 2.3.1.154
   25(R)DHCA-CoA + CoA + O2 → chenodeoxycholoyl-CoA + H2O + propanoyl-CoA  (cytosol)
   Evidence: PMID 10706581
   MetaNetX MNXR103560 Closed in the default model.

110. MAR01718, EC 3.1.2.2
   chenodeoxycholoyl-CoA + H2O → chenodiol + CoA + H+  (cytosol)
   Genes: ACOT7 or ACOT2 or BAAT or ACOT4 or ACOT1 or ACOT6
   Evidence: PMID 11673457, 11454857, 10944470, 10817395
   KEGG R03974; MetaNetX MNXR103559 Closed in the default model.

111. MAR01726, EC 6.2.1.7
   AMP + chenodeoxycholoyl-CoA + PPi ⇌ ATP + chenodiol + CoA  (cytosol)
   Genes: SLC27A5 or SLC27A2
   Evidence: PMID 10749848, 10884298, 15026425, 438652, 6173037
   KEGG R08743; MetaNetX MNXR103559, MNXR105363

112. MAR01729, EC 2.8.2.14
   chenodiol + PAPS → H+ + PAP + sulfochenodeoxycholate  (cytosol)
   Genes: SULT2A1

113. MAR01730, EC 3.1.6.2
   H2O + sulfochenodeoxycholate → chenodiol + H+ + sulfate  (cytosol)
   Genes: STS
   Evidence: PMID 1606923, 10049998 Closed in the default model.

114. RE1807C (MAR02889), EC 5.3.3.8
   3alpha,7alpha-dihydroxy-5beta-cholestan-26-al + H2O + NADP+ → 3alpha,7alpha-dihydroxy-5beta-cholestanate + 2 H+ + NADPH  (cytosol)
   Evidence: PMID 9660774
   MetaNetX MNXR103542 Closed in the default model.

115. MAR01678, EC 1.1.1.50
   7alpha-hydroxy-5beta-cholestan-3-one + H+ + NADH → 5beta-cholestane-3alpha,7alpha-diol + NAD+  (cytosol)
   Genes: AKR1C4
   Evidence: PMID 1554355, 1591235, 3459552
   KEGG R04818; MetaNetX MNXR109139, MNXR95668